One subsystem of Model Exported from COBRA Toolbox (arendma/COMMIT), a genome-scale metabolic model of Chlamydomonas reinhardtii: 32 reactions and 29 genes.

1. 2-Phosphoglycolate transport via passive diffusion, glyoxysomal
   2-Phosphoglycolate [glyoxysome] <-> 2-Phosphoglycolate [cytosol]

2. 3-Phospho-D-glycerate transport, glycosome to cytosol
   3-Phospho-D-glycerate [glyoxysome] <-> 3-Phospho-D-glycerate [cytosol]

3. Acetyl-CoA:CoA antiporter, glyoxysomal
   Acetyl-CoA [cytosol] + CoA [glyoxysome] <-> Acetyl-CoA [glyoxysome] + CoA [cytosol]
   Genes: Cre07.g339554.t1.2

4. Asparagine/H+ symporter, glyoxysomal
   L-Asparagine [cytosol] + H+ [cytosol] <-> L-Asparagine [glyoxysome] + 2 H+ [glyoxysome]
   Genes: Cre03.g168550.t1.1

5. Amino acid transporter (asp-L), glyoxysomal
   L-Aspartate [glyoxysome] + H+ [glyoxysome] <-> L-Aspartate [cytosol] + H+ [cytosol]
   Genes: Cre06.g264450.t1.2

6. citrate transport, glyoxysome
   Citrate [cytosol] <-> Citrate [glyoxysome]

7. CO2 peroxisomal transport
   CO2 [cytosol] <-> CO2 [glyoxysome]

8. CoA transport, glyxosyome
   CoA [cytosol] + H+ [cytosol] <-> CoA [glyoxysome] + H+ [glyoxysome]

9. glyoxylate transport, peroxisomal
   Glyoxylate [cytosol] <-> Glyoxylate [glyoxysome]

10. H2O transport, peroxisomal
   H2O [cytosol] <-> H2O [glyoxysome]
   Genes: Cre12.g549300.t1.2 or Cre17.g711250.t1.2

11. NADH transport, glyoxysome
   H+ [cytosol] + NADH [cytosol] <-> H+ [glyoxysome] + NADH [glyoxysome]

12. nad transport, glycosomal
   NAD+ [glyoxysome] <-> NAD+ [cytosol]

13. Ammonium transporter, glyoxysomal
   Ammonium [cytosol] <-> Ammonium [glyoxysome]
   Genes: Cre13.g569850.t1.2 or Cre02.g111050.t1.1 or Cre03.g159254.t1.2 or Cre03.g159254.t2.1 or Cre07.g355650.t1.1 or Cre09.g400750.t1.2 or Cre14.g629920.t1.1 or Cre06.g293051.t1.1 or Cre12.g531000.t1.2 or Cre12.g531000.t2.1

14. O2 transport glycosome
   O2 [cytosol] <-> O2 [glyoxysome]

15. phosphate peroxisomal transport via proton symport
   H+ [cytosol] + Phosphate [cytosol] <-> H+ [glyoxysome] + Phosphate [glyoxysome]
   Genes: Cre16.g686750.t1.2 or Cre16.g686850.t1.2 or Cre02.g075050.t1.2

16. 10-Formyltetrahydrofolate glyoxysomal transport via diffusion
   10-Formyltetrahydrofolate [cytosol] <-> 10-Formyltetrahydrofolate [glyoxysome]

17. Acetoacetate transport via diffusion, glyoxysome
   Acetoacetate [cytosol] <-> Acetoacetate [glyoxysome]

18. acetaldehyde transport via diffusion, glyoxysome
   Acetaldehyde [cytosol] <-> Acetaldehyde [glyoxysome]

19. Neutral amino acid transporter (ala-L), glyoxysomal
   L-Alanine [cytosol] + Sodium [cytosol] <-> L-Alanine [glyoxysome] + Sodium [glyoxysome]
   Genes: Cre02.g112000.t1.1

20. Amino acid transporter (ala-L), glyoxysomal
   L-Alanine [cytosol] + H+ [cytosol] <-> L-Alanine [glyoxysome] + H+ [glyoxysome]
   Genes: Cre01.g041050.t1.1 or Cre01.g041050.t2.1 or Cre07.g329050.t1.2

21. ethanol transport via diffusion, glyoxysome
   Ethanol [cytosol] <-> Ethanol [glyoxysome]

22. FADH2 transport, glyoxysome
   FADH2 [cytosol] <-> FADH2 [glyoxysome]

23. FAD transport by free diffusion, glyoxysome
   FAD [cytosol] <-> FAD [glyoxysome]

24. glycolate transport, glyoxysome
   Glycolate [cytosol] <-> Glycolate [glyoxysome]

25. Amino acid transporter (gly), glyoxysomal
   Glycine [cytosol] + H+ [cytosol] <-> Glycine [glyoxysome] + H+ [glyoxysome]
   Genes: Cre01.g041050.t1.1 or Cre01.g041050.t2.1 or Cre07.g329050.t1.2

26. hydrogen peroxide transport via diffusion, glyoxysome
   Hydrogen peroxide [cytosol] <-> Hydrogen peroxide [glyoxysome]

27. 5,10-Methenyltetrahydrofolate uptake carrier, glyoxysome
   5,10-Methenyltetrahydrofolate [cytosol] <-> H+ [glyoxysome] + 5,10-Methenyltetrahydrofolate [glyoxysome]
   Genes: Cre01.g007737.t1.1

28. NADPH transport, glyoxysome
   NADPH [cytosol] <-> NADPH [glyoxysome]

29. NADP transport, glyoxysome
   NADP+ [cytosol] <-> NADP+ [glyoxysome]

30. fatty acyl-CoA peroxisomal transport via ABC system (16:0)
   ATP [cytosol] + H2O [cytosol] + Palmitoyl-CoA (n-C16:0CoA) [cytosol] -> ADP [cytosol] + H+ [cytosol] + Phosphate [cytosol] + Palmitoyl-CoA (n-C16:0CoA) [glyoxysome]
   Genes: Cre15.g637761.t1.2 or Cre15.g637761.t2.1 or Cre15.g637761.t3.1

31. fatty acyl-CoA peroxisomal transport via ABC system (4:0)
   ATP [cytosol] + Butanoyl-CoA [glyoxysome] + H2O [cytosol] -> ADP [cytosol] + Butanoyl-CoA [cytosol] + H+ [cytosol] + Phosphate [cytosol]

32. formate transport out via proton symport, glyoxysomal
   Formate [glyoxysome] + H+ [glyoxysome] -> Formate [cytosol] + H+ [cytosol]
   Genes: Cre01.g012050.t1.2 or Cre04.g217915.t1.1 or Cre07.g335600.t1.2

Genes: Cre07.g339554.t1.2, Cre03.g168550.t1.1, Cre06.g264450.t1.2, Cre12.g549300.t1.2, Cre17.g711250.t1.2, Cre13.g569850.t1.2, Cre02.g111050.t1.1, Cre03.g159254.t1.2, Cre03.g159254.t2.1, Cre07.g355650.t1.1, Cre09.g400750.t1.2, Cre14.g629920.t1.1, Cre06.g293051.t1.1, Cre12.g531000.t1.2, Cre12.g531000.t2.1, Cre16.g686750.t1.2, Cre16.g686850.t1.2, Cre02.g075050.t1.2, Cre02.g112000.t1.1, Cre01.g041050.t1.1, Cre01.g041050.t2.1, Cre07.g329050.t1.2, Cre01.g007737.t1.1, Cre15.g637761.t1.2, Cre15.g637761.t2.1, Cre15.g637761.t3.1, Cre01.g012050.t1.2, Cre04.g217915.t1.1, Cre07.g335600.t1.2

Subsystem: Transport, glyoxysome